2702.178 (emmamglass/bacterialvaginosis_interactions): Fatty acid biosynthesis
Organism: Gardnerella vaginalis
33 reactions and 7 genes.
The model file names no subsystems; reactions are grouped by the subsystem or pathway that their identifiers have in BiGG, VMH, KEGG or MetaCyc, so a group may be only a fragment of its pathway.
Gene identifiers with a prefix, such as dwd:DSCW_59060, appear to be sequence matches in KEGG and can belong to other species.

1. (3R)-3-Hydroxypalmitoyl-[acyl-carrier-protein]:NADP+ oxidoreductase, EC 1.1.1.100, 2.3.1.85, 2.3.1.86
   R-3-hydroxypalmitoyl-acyl-carrierprotein- + NADP + 2 H+ <=> 3-oxohexadecanoyl-acp + NADPH  (cytosol)
   Genes: dwd:DSCW_59060 or gvh:HMPREF9231_0565 or gvg:HMPREF0421_21228

2. 3-oxoacyl-[acyl-carrier-protein] synthase, EC 2.3.1.179, 2.3.1.180, 2.3.1.41
   Myristoyl-ACP + Malonyl-acyl-carrierprotein- <=> ACP + CO2 + 3-oxohexadecanoyl-acp  (cytosol)
   Genes: gvg:HMPREF0421_21228

3. Acetoacetyl-[Acyl-Carrier Protein] Synthase, EC 2.3.1.179, 2.3.1.180, 2.3.1.41
   Acetyl-ACP + Malonyl-acyl-carrierprotein- <=> CO2 + Acetoacetyl-ACP + ACP  (cytosol)
   Genes: gvg:HMPREF0421_21228

4. (3R)-3-Hydroxybutanoyl-[acyl-carrier protein]:NADP+ oxidoreductase, EC 1.1.1.100, 2.3.1.85, 2.3.1.86
   (R)-3-Hydroxybutanoyl-[acyl-carrier protein] + NADP <=> Acetoacetyl-ACP + NADPH  (cytosol)
   Genes: dwd:DSCW_59060 or gvh:HMPREF9231_0565 or gvg:HMPREF0421_21228

5. 3-Oxoacyl-[Acyl-Carrier-Protein] Synthase Homolog, EC 2.3.1.-, 2.3.1.179, 2.3.1.41
   hexadecanoyl-acp + H+ + Malonyl-acyl-carrierprotein- <=> 3-Oxostearoyl-[acp] + CO2 + ACP  (cytosol)
   Genes: gvg:HMPREF0421_21228

6. Beta-Ketoacyl-Acp Synthetase, EC 2.3.1.179, 2.3.1.180, 2.3.1.41
   Dodecanoyl-ACP + Malonyl-acyl-carrierprotein- <=> CO2 + 3-oxotetradecanoyl-acp + ACP  (cytosol)
   Genes: gvg:HMPREF0421_21228

7. 3-Oxo-Meristoyl-[Acyl-Carrier Protein] Reductase, EC 1.1.1.100, 2.3.1.85, 2.3.1.86
   HMA + NADP <=> 3-oxotetradecanoyl-acp + NADPH  (cytosol)
   Genes: dwd:DSCW_59060 or gvh:HMPREF9231_0565 or gvg:HMPREF0421_21228

8. 3-oxo-dodecanoyl-[acyl-carrier protein] synthase, EC 2.3.1.179, 2.3.1.180, 2.3.1.41
   Decanoyl-ACP + Malonyl-acyl-carrierprotein- <=> CO2 + 3-oxododecanoyl-acp + ACP  (cytosol)
   Genes: gvg:HMPREF0421_21228

9. 3-Oxo-Dodecanoyl-[Acyl-Carrier Protein] Reductase, EC 1.1.1.100, 2.3.1.85, 2.3.1.86
   D-3-Hydroxydodecanoyl-[acp] + NADP <=> 3-oxododecanoyl-acp + NADPH  (cytosol)
   Genes: dwd:DSCW_59060 or gvh:HMPREF9231_0565 or gvg:HMPREF0421_21228

10. FabD, EC 2.3.1.39, 2.3.1.85, 2.3.1.86
   H+ + Malonyl-CoA + ACP <=> CoA + Malonyl-acyl-carrierprotein-  (cytosol)
   Genes: gvg:HMPREF0421_21228

11. 3-oxo-decanoyl-[acyl-carrier protein] synthase, EC 2.3.1.179, 2.3.1.180, 2.3.1.41
   Octanoyl-ACP + Malonyl-acyl-carrierprotein- <=> CO2 + 3-oxodecanoyl-acp + ACP  (cytosol)
   Genes: gvg:HMPREF0421_21228

12. (3R)-3-Hydroxydecanoyl-[acyl-carrier-protein]:NADP+ oxidoreductase, EC 1.1.1.100, 2.3.1.85, 2.3.1.86
   (R)-3-Hydroxydecanoyl-[acyl-carrier protein] + NADP <=> 3-oxodecanoyl-acp + NADPH + H+  (cytosol)
   Genes: dwd:DSCW_59060 or gvh:HMPREF9231_0565 or gvg:HMPREF0421_21228

13. 3-oxoacyl-[acyl-carrier-protein] synthase III, beta-ketoacyl-ACP synthase III / 3-ketoacyl-acyl carrier protein synthase III (KAS III), EC 2.3.1.179, 2.3.1.180, 2.3.1.38
   Acetyl-CoA + ACP <=> CoA + Acetyl-ACP  (cytosol)
   Genes: gvg:HMPREF0421_21228

14. 3-oxo-hexanoyl-[acyl-carrier protein] synthase, EC 2.3.1.179, 2.3.1.180, 2.3.1.41
   Butyryl-ACP + Malonyl-acyl-carrierprotein- <=> CO2 + 3-Oxohexanoyl-[acp] + ACP  (cytosol)
   Genes: gvg:HMPREF0421_21228

15. 3-Hydroxyhexanoyl-[Acyl-Carrier Protein] Reductase, EC 1.1.1.100, 2.3.1.85, 2.3.1.86
   D-3-Hydroxyhexanoyl-[acp] + NADP <=> 3-Oxohexanoyl-[acp] + NADPH  (cytosol)
   Genes: dwd:DSCW_59060 or gvh:HMPREF9231_0565 or gvg:HMPREF0421_21228

16. 3-oxo-octanoyl-[acyl-carrier protein] synthase, EC 2.3.1.179, 2.3.1.180, 2.3.1.41
   H+ + Hexanoyl-ACP + Malonyl-acyl-carrierprotein- <=> CO2 + 3-oxooctanoyl-acp + ACP  (cytosol)
   Genes: gvg:HMPREF0421_21228

17. (3R)-3-Hydroxyoctanoyl-[acyl-carrier-protein]:NADP+ oxidoreductase, EC 1.1.1.100, 2.3.1.85, 2.3.1.86
   (R)-3-Hydroxyoctanoyl-[acyl-carrier protein] + NADP <=> 3-oxooctanoyl-acp + NADPH + H+  (cytosol)
   Genes: dwd:DSCW_59060 or gvh:HMPREF9231_0565 or gvg:HMPREF0421_21228

18. Acyl-Coenzyme A Ligase, EC 6.2.1.3
   Palmitate + ATP + CoA => Palmitoyl-CoA + PPi + AMP + H+  (cytosol)
   Genes: gvg:HMPREF0421_20805 or gvh:HMPREF9231_0834 or gvh:HMPREF9231_0620

19. ACCOACr, EC 6.4.1.2
   ATP + Acetyl-CoA + H2CO3 => Malonyl-CoA + ADP + Phosphate + H+  (cytosol)
   Genes: gvg:HMPREF0421_21230

20. Trans Dodec-2-Enoyl-[Acp] Reductase, EC 1.3.1.9, 2.3.1.86
   Dodecanoyl-ACP + NAD <=> (2E)-Dodecenoyl-[acp] + NADH + 2 H+  (cytosol)
   Genes: gvg:HMPREF0421_21228

21. Fatty-Acid Synthase, EC 2.3.1.85, 2.3.1.86, 4.2.1.58
   D-3-Hydroxydodecanoyl-[acp] <=> H2O + (2E)-Dodecenoyl-[acp]  (cytosol)
   Genes: gvg:HMPREF0421_21228

22. 2enoyl-acp reductase (c10:0), EC 1.3.1.9, 2.3.1.86
   Decanoyl-ACP + NAD <=> (2E)-Decenoyl-[acp] + NADH + 2 H+  (cytosol)
   Genes: gvg:HMPREF0421_21228

23. Fatty-Acid Synthase, EC 2.3.1.85, 2.3.1.86, 4.2.1.58
   (R)-3-Hydroxydecanoyl-[acyl-carrier protein] <=> H2O + H+ + (2E)-Decenoyl-[acp]  (cytosol)
   Genes: gvg:HMPREF0421_21228

24. Fatty-Acid Synthase, EC 2.3.1.85, 2.3.1.86, 4.2.1.58
   (R)-3-Hydroxyoctanoyl-[acyl-carrier protein] <=> (2E)-Octenoyl-[acp] + H2O  (cytosol)
   Genes: gvg:HMPREF0421_21228

25. Trans Oct-2-Enoyl-[Acp] Reductase, EC 1.3.1.9, 2.3.1.86
   Octanoyl-ACP + NAD <=> NADH + H+ + (2E)-Octenoyl-[acp]  (cytosol)
   Genes: gvg:HMPREF0421_21228

26. Fatty-Acid Synthase, EC 2.3.1.85, 2.3.1.86, 4.2.1.59
   HMA <=> (2E)-Tetradecenoyl-[acp] + H2O  (cytosol)
   Genes: gvg:HMPREF0421_21228

27. C-acyltransferase(decarboxylating, oxoacyl- and enoyl-reducing), EC 1.3.1.9, 2.3.1.86
   NAD + Myristoyl-ACP <=> NADH + 2 H+ + (2E)-Tetradecenoyl-[acp]  (cytosol)
   Genes: gvg:HMPREF0421_21228

28. 2enoyl-acp reductase (c16:0), EC 1.3.1.9, 2.3.1.86
   NAD + hexadecanoyl-acp <=> (2E)-Hexadecenoyl-[acp] + NADH + H+  (cytosol)
   Genes: gvg:HMPREF0421_21228

29. Fatty-Acid Synthase, EC 2.3.1.85, 2.3.1.86, 4.2.1.61
   2 H+ + R-3-hydroxypalmitoyl-acyl-carrierprotein- <=> H2O + (2E)-Hexadecenoyl-[acp]  (cytosol)
   Genes: gvg:HMPREF0421_21228

30. Trans Hex-2-Enoyl-[Acp]-Reductase, EC 1.3.1.9, 2.3.1.86
   Hexanoyl-ACP + NAD <=> (2E)-Hexenoyl-[acp] + NADH + H+  (cytosol)
   Genes: gvg:HMPREF0421_21228

31. Fatty-Acid Synthase, EC 2.3.1.85, 2.3.1.86, 4.2.1.58
   D-3-Hydroxyhexanoyl-[acp] <=> H2O + (2E)-Hexenoyl-[acp]  (cytosol)
   Genes: gvg:HMPREF0421_21228

32. 2enoyl-acp reductase (c4:0), EC 1.3.1.9, 2.3.1.86
   Butyryl-ACP + NAD <=> But-2-enoyl-[acyl-carrier protein] + NADH + 2 H+  (cytosol)
   Genes: gvg:HMPREF0421_21228

33. Crotonoyl-[Acyl-Carrier-Protein] Hydratase, EC 4.2.1.58
   (R)-3-Hydroxybutanoyl-[acyl-carrier protein] <=> H2O + But-2-enoyl-[acyl-carrier protein]  (cytosol)
   Genes: gvg:HMPREF0421_21228